Pathway: Pentose and glucuronate interconversions - Campylobacter coli OR12
KEGG pathway ccoo00040
Organism: Campylobacter coli OR12 (Prokaryotes > Bacteria > Campylobacterota > Campylobacter)
Projected from a reference pathway through KEGG orthologs, so not all of it need apply to this organism.
Class: Metabolism > Carbohydrate metabolism

Reactions
D-Glucose 1-phosphate => UDP-glucose. UTP + D-Glucose 1-phosphate <=> Diphosphate + UDP-glucose (R00289, EC 2.7.7.9). Catalysed by UTP--glucose-1-phosphate uridylyltransferase: gtaB (ATE51_00502).
D-Altronate => 2-Dehydro-3-deoxy-D-gluconate. D-Altronate <=> 2-Dehydro-3-deoxy-D-gluconate + H2O (R01540, EC 4.2.1.7). Catalysed by altronate dehydratase small subunit: uxaA_2 (ATE51_03240); altronate dehydratase large subunit: uxaA_1 (ATE51_03238).
D-Ribulose 5-phosphate <=> D-Xylulose 5-phosphate (R01529, EC 5.1.3.1). Catalysed by ribulose-phosphate 3-epimerase: rpe (ATE51_03312).
